One subsystem of Model Exported from COBRA Toolbox (emilpaulitz/PCM), a genome-scale metabolic model of an organism or community that the file does not name: 5 reactions and 10 genes.

reaction | equation | compartment | EC | gene rule | PMID
L-glutamine amidohydrolase | H2O, water + Glutamine => Ammonia + Glutamate | chloroplast | 1.4.7.1, 2.6.1.85, 6.3.4.2, 6.3.5.5 | LOC117835130 or LOC117843736 or LOC117848374 or LOC117852983 or LOC117859016 or lcl_NC_048264.1_prot_XP_034580309.1_4758 or lcl_NC_048267.1_prot_XP_034596602.1_3114 | -
L-ornithine:2-oxo-acid aminotransferase | alpha-Ketoglutarate, 2-Oxoglutarate + L-Ornithine + H+, proton <=> Glutamate + L-glutamic | chloroplast | 2.6.1.13 | lcl_NC_048265.1_prot_XP_034587706.1_2888 | -
(spontaneous) | L-glutamic <=> H2O, water + H+, proton + (S)-1-pyrroline-5-carboxylate | chloroplast | - | - | -
L-arginine amidinohydrolase | H2O, water + L-Arginine <=> L-Ornithine + Urea | chloroplast | 3.5.3.1 | lcl_NC_048269.1_prot_XP_034605372.1_88 | -
Carbamoyl-phosphate:L-ornithine carbamoyltransferase | L-Ornithine + Carbamoyl phosphate <=> Orthophosphate + L-Citrulline | chloroplast | 2.1.3.3 | LOC117834744 | -

Genes: LOC117835130, LOC117843736, LOC117848374, LOC117852983, LOC117859016, lcl_NC_048264.1_prot_XP_034580309.1_4758, lcl_NC_048267.1_prot_XP_034596602.1_3114, LOC117834744, lcl_NC_048269.1_prot_XP_034605372.1_88, lcl_NC_048265.1_prot_XP_034587706.1_2888

Subsystem: MetaCyc:L-citrulline biosynthesis